Galactose metabolism in Klebsiella pneumoniae UHKPC45
Subsystem of AGORA2 Klebsiella pneumoniae UHKPC45, a genome-scale metabolic model of Klebsiella pneumoniae UHKPC45, version 2.01. It holds 15 reactions and 26 genes.
Reactions are grouped by the subsystem they have in other AGORA2 strains.

reaction | equation | compartment | EC | gene rule | PMID
galactose-6-phosphate isomerase | 6-Phospho-D-galactose ⇌ D-Tagatose 6-phosphate | cytoplasm | 5.3.1.26 | WP_002888357.1 or Y972_RS08600 | -
Galactitol-1-phosphate dehydrogenase | Galactitol 1-phosphate + NAD+ ⇌ H+ + NADH + D-Tagatose 6-phosphate | cytoplasm | 1.1.1.251 | Y972_RS15165 or WP_002918123.1 or Y972_RS15165 or WP_002918123.1 | -
galactonate dehydratase | D-Galactonate → 2-Dehydro-3-deoxy-D-galactonate + H2O | cytoplasm | 4.2.1.6 | Y972_RS12565 or Y972_RS12565 | -
2-dehydro-3-deoxygalactonokinase | 2-Dehydro-3-deoxy-D-galactonate + ATP → 2-Dehydro-3-deoxy-D-galactonate 6-phosphate + ADP + H+ | cytoplasm | 2.7.1.58 | Y972_RS12555 or Y972_RS09195 | -
2-dehydro-3-deoxy-6-phosphogalactonate aldolase | 2-Dehydro-3-deoxy-D-galactonate 6-phosphate ⇌ Glyceraldehyde 3-phosphate + Pyruvate | cytoplasm | 4.1.2.21 | Y972_RS09190 or Y972_RS12560 or Y972_RS15600 | -
Tagatose-bisphosphate aldolase | D-Tagatose 1,6-biphosphate ⇌ Dihydroxyacetone phosphate + Glyceraldehyde 3-phosphate | cytoplasm | 4.1.2.40 | Y972_RS12105 | -
galactitol-1-phosphate:NAD+ oxidoreductase | Galactitol 1-phosphate + NAD+ ⇌ L-Tagatose 6-phosphate + NADH | cytoplasm | - | WP_002918123.1 or Y972_RS15165 | -
3-Ketolactose galactohydrolase | 3-Ketolactose + H2O ⇌ 3-Keto-beta-D-galactose + beta D-glucose | cytoplasm | - | Y972_RS25040 or Y972_RS06795 or WP_002892001.1 | -
b-galactosidase | H2O + Lactose → D-Galactose + D-glucose | cytoplasm | 3.2.1.23 | Y972_RS25040 or WP_002892001.1 or Y972_RS06795 or Y972_RS25040 or WP_002892001.1 or Y972_RS06795 | -
Galactokinase | ATP + D-Galactose → ADP + D-galactopyranose 1-phosphate + H+ | cytoplasm | 2.7.1.6 | WP_002895144.1 or Y972_RS05130 | -
Galactose-1-Phosphate Uridylyltransferase | D-galactopyranose 1-phosphate + H+ + UTP ⇌ Diphosphate + UDP-D-galactose(2-) | cytoplasm | 2.7.7.10, 2.7.7.64 | Y972_RS05125 or WP_002895147.1 | -
UDPglucose 4-Epimerase | UDPglucose ⇌ UDP-D-galactose(2-) | cytoplasm | 5.1.3.2 | Y972_RS05120 or WP_002895150.1 | -
UDPglucose-Hexose-1-Phosphate Uridylyltransferase | D-galactopyranose 1-phosphate + UDPglucose ⇌ D-Glucose 1-phosphate + UDP-D-galactose(2-) | cytoplasm | 2.7.7.12 | - | -
UTP-Glucose-1-Phosphate Uridylyltransferase | D-Glucose 1-phosphate + H+ + UTP ⇌ Diphosphate + UDPglucose | cytoplasm | 2.7.7.9 | WP_004899443.1 or Y972_RS22250 or WP_002910105.1 or Y972_RS20655 | -
1,4-Lactone hydroxyacylhydrolase | 1,4-Lactone + H2O ⇌ 4-Hydroxyacid + H+ | cytoplasm | - | WP_002889433.1 or WP_002910438.1 | -